Folate Metabolism in an organism or community that the file does not name
Subsystem of SRR9205718.asm1 (Gibbons-Lab/2021_microbiome_course_data), a genome-scale metabolic model of an organism or community that the file does not name. It holds 18 reactions and 19 genes.
The model file names no subsystems; reactions are grouped by the subsystem or pathway that their identifiers have in BiGG, VMH, KEGG or MetaCyc, so a group may be only a fragment of its pathway.

1. Alkaline phosphatase  Dihydroneopterin, EC 3.1.3.1
   2-Amino-4-hydroxy-6-(erythro-1,2,3-trihydroxypropyl)dihydropteridine triphosphate + 3 H2O -> Dihydroneopterin + 2 H+ + 3 Phosphate  (cytosol)
   Genes: k141_67_212
   KEGG R04620; MetaNetX MNXR139295

2. Folate reductase, EC 1.5.1.3
   Folate + NADPH + H+ -> 7,8-Dihydrofolate + NADP+  (cytosol)
   Genes: k141_43_105
   Rhea 31103, 31104; KEGG R02236; MetaNetX MNXR97400

3. Formimidoyltransferase cyclodeaminase reversible, EC 4.3.1.4
   5-Formiminotetrahydrofolate + 2 H+ -> 5,10-Methenyltetrahydrofolate + Ammonium  (cytosol)
   Genes: k141_6_15
   Rhea 22736, 22737; KEGG R02302; MetaNetX MNXR99667

4. Methenyltetrahydrofolate cyclohydrolase, EC 1.5.1.15, 3.5.4.9
   H2O + 5,10-Methenyltetrahydrofolate <-> 10-Formyltetrahydrofolate + H+  (cytosol)
   Genes: k141_122_346 or k141_174_138 or k141_6_13
   Rhea 23700, 23701; KEGG R01655; MetaNetX MNXR101748

5. Formyltetrahydrofolate deformylase, EC 3.5.1.10
   10-Formyltetrahydrofolate + H2O -> Formate + H+ + 5,6,7,8-Tetrahydrofolate  (cytosol)
   Genes: k141_41_26
   Rhea 19833, 19834; KEGG R00944; MetaNetX MNXR99669

6. Formate-tetrahydrofolate ligase, EC 6.3.4.3
   ATP + Formate + 5,6,7,8-Tetrahydrofolate -> 10-Formyltetrahydrofolate + ADP + Phosphate  (cytosol)
   Genes: k141_122_346 or k141_174_138
   Rhea 20221, 20222; KEGG R00943; MetaNetX MNXR99672

7. Glycine Cleavage System, EC 1.4.4.2, 1.8.1.4, 2.1.2.10
   Glycine + NAD+ + 5,6,7,8-Tetrahydrofolate -> CO2 + 5,10-Methylenetetrahydrofolate + NADH + Ammonium  (cytosol)
   Genes: k141_16_56 or (k141_157_97 and k141_164_273 and k141_16_56 and k141_68_99)
   Rhea 27758, 27759; KEGG R01221; MetaNetX MNXR100330

8. Methylenetetrahydrofolate dehydrogenase (NADP), EC 1.5.1.5
   5,10-Methylenetetrahydrofolate + NADP+ <-> 5,10-Methenyltetrahydrofolate + NADPH  (cytosol)
   Genes: k141_122_346 or k141_174_138
   Rhea 22812, 22813; KEGG R01220; MetaNetX MNXR101749

9. Methenyltetrahydrofolate cyclohydrolase, EC 1.5.1.15, 3.5.4.9
   H2O + 5,10-Methenyltetrahydrofolate -> 10-Formyltetrahydrofolate + H+  (cytosol)
   Genes: k141_174_138
   Rhea 23700, 23701; KEGG R01655; MetaNetX MNXR101748

10. Tetrahydrofolate aminomethyltransferase, EC 2.1.2.10
   H2O + 5,10-Methenyltetrahydrofolate -> 5-Formyltetrahydrofolate + H+  (cytosol)
   Genes: k141_122_347
   Rhea 34767, 34768; KEGG R02300; MetaNetX MNXR99614

11. Aminomethyltransferase, EC 2.1.2.10
   5-Formyltetrahydrofolate + H+ -> H2O + 5,10-Methenyltetrahydrofolate  (cytosol)
   Genes: k141_68_99
   Rhea 34767, 34768; KEGG R02300; MetaNetX MNXR99614

12. 5 formethyltetrahydrofolate cyclo ligase, EC 6.3.3.2
   5-Formyltetrahydrofolate + ATP -> ADP + 5,10-Methenyltetrahydrofolate + Phosphate  (cytosol)
   Genes: k141_115_96
   Rhea 10488, 10489; KEGG R02301; MetaNetX MNXR99668

13. 5-Formyltetrahydrofolate, EC 2.1.2.5
   5-Formyltetrahydrofolate + L-Glutamate -> N-Formyl-L-glutamate + 5,6,7,8-Tetrahydrofolate  (cytosol)
   Genes: k141_6_15
   Rhea 23240, 23241; KEGG R03189; MetaNetX MNXR100282

14. Methylenetetrahydrofolate dehydrogenase  NAD, EC 1.5.1.15
   5,10-Methylenetetrahydrofolate + NAD+ -> 5,10-Methenyltetrahydrofolate + NADH  (cytosol)
   Genes: k141_174_138 or k141_86_58
   Rhea 22892, 22893; KEGG R01218; MetaNetX MNXR101750

15. 5,10-methylenetetrahydrofolate reductase (NADH), EC 1.5.1.20
   2 H+ + 5,10-Methylenetetrahydrofolate + NADH -> 5-Methyltetrahydrofolate + NAD+  (cytosol)
   Genes: k141_62_30
   Rhea 19821, 19822; KEGG R07168; MetaNetX MNXR101751

16. 5 10 methylenetetrahydrofolatereductase  NADPH, EC 1.5.1.20
   2 H+ + 5,10-Methylenetetrahydrofolate + NADPH -> 5-Methyltetrahydrofolate + NADP+  (cytosol)
   Genes: k141_57_5 or k141_62_30
   Rhea 19817, 19818; KEGG R01224; MetaNetX MNXR101752

17. 2-amino-4-hydroxy-6-hydroxymethyldihydropteridine diphosphokinase
   2 Amino 4 hydroxy 6 hydroxymethyl 7 8 dihydropteridine + ATP -> 2 Amino 4 hydroxy 6 hydroxymethyl 7 8 dihydropteridine diphosphate + AMP + H+  (cytosol)
   Genes: k141_157_72 or k141_40_96 or k141_67_156
   MetaNetX MNXR138523

18. Dihydropteroate synthase, EC 2.5.1.15
   2 Amino 4 hydroxy 6 hydroxymethyl 7 8 dihydropteridine diphosphate + 4-Aminobenzoate -> Dihydropteroate + Diphosphate  (cytosol)
   Genes: k141_67_156
   MetaNetX MNXR143108

Genes: k141_67_212, k141_67_156, k141_43_105, k141_68_99, k141_6_15, k141_115_96, k141_41_26, k141_122_346, k141_174_138, k141_16_56, k141_157_97, k141_164_273, k141_157_72, k141_40_96, k141_6_13, k141_86_58, k141_62_30, k141_57_5, k141_122_347